Transport in an organism or community that the file does not name
Subsystem of A_niger_iMA871 (ankueken/network_reduction_by_balanced_complexes), a genome-scale metabolic model of an organism or community that the file does not name. It holds 100 reactions.
The model file names no subsystems; reactions are grouped by the subsystem or pathway that their identifiers have in BiGG, VMH, KEGG or MetaCyc, so a group may be only a fragment of its pathway.

1. 307
   H2O [cytosol] + PPIm [mitochondrion] -> 2 PIm [mitochondrion]

2. 315
   ADPm [mitochondrion] + 3.88 HPLUS_PO [cytosol] + PIm [mitochondrion] -> ATPm [mitochondrion] + H2Om [mitochondrion] + 3.88 HPLUS_POm [mitochondrion]

3. 316
   ATPm [mitochondrion] + H2Om [mitochondrion] + 3.88 HPLUS_POm [mitochondrion] -> ADPm [mitochondrion] + 3.88 HPLUS_PO [cytosol] + PIm [mitochondrion]

4. 1184_f
   PIm [mitochondrion] -> PI [cytosol]

5. 1036_b
   H2Om [mitochondrion] -> H2O [cytosol]

6. 309
   4 HPLUS_POm [mitochondrion] + NADHm [mitochondrion] + Qm [mitochondrion] -> 4 HPLUS_PO [cytosol] + NADm [mitochondrion] + QH2m [mitochondrion]

7. 313
   2 FERIm [mitochondrion] + 4 HPLUS_POm [mitochondrion] + QH2m [mitochondrion] -> 2 FEROm [mitochondrion] + 4 HPLUS_PO [cytosol] + Qm [mitochondrion]

8. 314
   2 FEROm [mitochondrion] + 4 HPLUS_POm [mitochondrion] + 0.5 O2m [mitochondrion] -> 2 FERIm [mitochondrion] + H2Om [mitochondrion] + 4 HPLUS_PO [cytosol]

9. 312
   2 FERIm [mitochondrion] + NADPH [cytosol] -> 2 FEROm [mitochondrion] + NADP [cytosol]

10. 310
   4 HPLUS_POm [mitochondrion] + NADH [cytosol] + Qm [mitochondrion] -> 4 HPLUS_PO [cytosol] + NAD [cytosol] + QH2m [mitochondrion]

11. 311
   NADH [cytosol] + Qm [mitochondrion] -> NAD [cytosol] + QH2m [mitochondrion]

12. 324
   NADPH [cytosol] + Qm [mitochondrion] -> NADP [cytosol] + QH2m [mitochondrion]

13. 546
   DOROA [cytosol] + Qm [mitochondrion] -> OROA [cytosol] + QH2m [mitochondrion]

14. 781
   C120CAR [cytosol] + CARm [mitochondrion] -> C120CARm [mitochondrion] + CAR [cytosol]

15. 782
   C140CAR [cytosol] + CARm [mitochondrion] -> C140CARm [mitochondrion] + CAR [cytosol]

16. 784
   C150CAR [cytosol] + CARm [mitochondrion] -> C150CARm [mitochondrion] + CAR [cytosol]

17. 785
   C160CAR [cytosol] + CARm [mitochondrion] -> C160CARm [mitochondrion] + CAR [cytosol]

18. 788
   C170CAR [cytosol] + CARm [mitochondrion] -> C170CARm [mitochondrion] + CAR [cytosol]

19. 790
   C180CAR [cytosol] + CARm [mitochondrion] -> C180CARm [mitochondrion] + CAR [cytosol]

20. 794
   C190CAR [cytosol] + CARm [mitochondrion] -> C190CARm [mitochondrion] + CAR [cytosol]

21. 797
   C200CAR [cytosol] + CARm [mitochondrion] -> C200CARm [mitochondrion] + CAR [cytosol]

22. 1028
   O2e [extracellular space] -> O2 [cytosol]

23. 1036_f
   H2O [cytosol] -> H2Om [mitochondrion]

24. 1037_f
   O2 [cytosol] -> O2m [mitochondrion]

25. 1037_b
   O2m [mitochondrion] -> O2 [cytosol]

26. 1038_f
   CO2 [cytosol] -> CO2m [mitochondrion]

27. 1038_b
   CO2m [mitochondrion] -> CO2 [cytosol]

28. 1039_f
   NH3 [cytosol] -> NH3m [mitochondrion]

29. 1039_b
   NH3m [mitochondrion] -> NH3 [cytosol]

30. 1110
   LACTe [extracellular space] -> LACT [cytosol]

31. 1111
   MLTe [extracellular space] -> MLT [cytosol]

32. 1112
   GLACe [extracellular space] -> GLAC [cytosol]

33. 1113
   GLCe [extracellular space] -> GLC [cytosol]

34. 1115
   bDGLCe [extracellular space] -> bDGLC [cytosol]

35. 1116
   FRUe [extracellular space] -> FRU [cytosol]

36. 1186
   PYR [cytosol] -> PYRm [mitochondrion]

37. 1026_b
   CO2 [cytosol] -> CO2e [extracellular space]

38. 1026_f
   CO2e [extracellular space] -> CO2 [cytosol]

39. 1027_b
   H2O [cytosol] -> H2Oe [extracellular space]

40. 1027_f
   H2Oe [extracellular space] -> H2O [cytosol]

41. 170+1151_f
   GLCN15LACe [extracellular space] + H2Oe [extracellular space] -> GLCNT [cytosol]

42. 1029_b
   H2O2 [cytosol] -> H2O2e [extracellular space]

43. 1029_f
   H2O2e [extracellular space] -> H2O2 [cytosol]

44. 1184_b
   PI [cytosol] -> PIm [mitochondrion]

45. 1_b+1114_f
   0.67 bDGLCe [extracellular space] + 0.33 GLCe [extracellular space] -> DGLC [cytosol]

46. 1145_b+58
   OXAL [cytosol] -> CO2e [extracellular space] + FORe [extracellular space]

47. 1033_f
   FORe [extracellular space] -> FOR [cytosol]

48. 1033_b
   FOR [cytosol] -> FORe [extracellular space]

49. 1203_b+382
   THR [cytosol] -> NH3m [mitochondrion] + OBUTm [mitochondrion]

50. 44
   FADH2m [mitochondrion] + FUM [cytosol] -> FADm [mitochondrion] + SUCC [cytosol]

51. 134
   FADm [mitochondrion] + GL3P [cytosol] -> FADH2m [mitochondrion] + T3P2 [cytosol]

52. 1192_f
   SUCC [cytosol] -> SUCCm [mitochondrion]

53. 1192_b
   SUCCm [mitochondrion] -> SUCC [cytosol]

54. 1040_f
   ETH [cytosol] -> ETHm [mitochondrion]

55. 1040_b
   ETHm [mitochondrion] -> ETH [cytosol]

56. 1041_f
   ACAL [cytosol] -> ACALm [mitochondrion]

57. 1041_b
   ACALm [mitochondrion] -> ACAL [cytosol]

58. 1042_f
   AC [cytosol] -> ACm [mitochondrion]

59. 1042_b
   ACm [mitochondrion] -> AC [cytosol]

60. 1185_f
   Urea [cytosol] -> UREAm [mitochondrion]

61. 1185_b
   UREAm [mitochondrion] -> Urea [cytosol]

62. 1187
   CITm [mitochondrion] + MAL [cytosol] -> CIT [cytosol] + MALm [mitochondrion]

63. 1213_b
   AKG [cytosol] + MALm [mitochondrion] -> AKGm [mitochondrion] + MAL [cytosol]

64. 1213_f
   AKGm [mitochondrion] + MAL [cytosol] -> AKG [cytosol] + MALm [mitochondrion]

65. 1190_f
   AKG [cytosol] -> AKGm [mitochondrion]

66. 1190_b
   AKGm [mitochondrion] -> AKG [cytosol]

67. 1188
   ACOm [mitochondrion] + MAL [cytosol] -> ACO [cytosol] + MALm [mitochondrion]

68. 1189
   ICITm [mitochondrion] + MAL [cytosol] -> ICIT [cytosol] + MALm [mitochondrion]

69. 1194_f
   ICIT [cytosol] -> ICITm [mitochondrion]

70. 1194_b
   ICITm [mitochondrion] -> ICIT [cytosol]

71. 1191_f
   OA [cytosol] -> OAm [mitochondrion]

72. 1191_b
   OAm [mitochondrion] -> OA [cytosol]

73. 1193_f
   FUM [cytosol] -> FUMm [mitochondrion]

74. 1193_b
   FUMm [mitochondrion] -> FUM [cytosol]

75. 1198_f
   CAP [cytosol] -> CAPm [mitochondrion]

76. 1198_b
   CAPm [mitochondrion] -> CAP [cytosol]

77. 1199_f
   3OA [cytosol] -> 3OAm [mitochondrion]

78. 1199_b
   3OAm [mitochondrion] -> 3OA [cytosol]

79. 1201_f
   GLX [cytosol] -> GLXm [mitochondrion]

80. 1201_b
   GLXm [mitochondrion] -> GLX [cytosol]

81. 1202_f
   PROPm [mitochondrion] -> PROP [cytosol]

82. 1202_b
   PROP [cytosol] -> PROPm [mitochondrion]

83. 1204_f
   ARGm [mitochondrion] -> ARG [cytosol]

84. 1204_b
   ARG [cytosol] -> ARGm [mitochondrion]

85. 1205_f
   ASPm [mitochondrion] -> ASP [cytosol]

86. 1205_b
   ASP [cytosol] -> ASPm [mitochondrion]

87. 1212_f
   ASPm [mitochondrion] + GLU [cytosol] -> ASP [cytosol] + GLUm [mitochondrion]

88. 1212_b
   ASP [cytosol] + GLUm [mitochondrion] -> ASPm [mitochondrion] + GLU [cytosol]

89. 1206_f
   LEUm [mitochondrion] -> LEU [cytosol]

90. 1206_b
   LEU [cytosol] -> LEUm [mitochondrion]

91. 1207_f
   ILEm [mitochondrion] -> ILE [cytosol]

92. 1207_b
   ILE [cytosol] -> ILEm [mitochondrion]

93. 1208_f
   ORNm [mitochondrion] -> ORN [cytosol]

94. 1208_b
   ORN [cytosol] -> ORNm [mitochondrion]

95. 1209_f
   VALm [mitochondrion] -> VAL [cytosol]

96. 1209_b
   VAL [cytosol] -> VALm [mitochondrion]

97. 1210_f
   LYSm [mitochondrion] -> LYS [cytosol]

98. 1210_b
   LYS [cytosol] -> LYSm [mitochondrion]

99. 1211_f
   CITR [cytosol] -> CITRm [mitochondrion]

100. 1211_b
   CITRm [mitochondrion] -> CITR [cytosol]